superoxide radicals degradation in an organism or community that the file does not name
Subsystem of miBC2022_Adlercreutzia_murintestinalis_DSM112345-draft (thh32/MiMiC2), a genome-scale metabolic model of an organism or community that the file does not name. It holds 3 reactions and 1 gene.

- 2 H2O2 → 2 H2O + O2 in the cytosol. hydrogen-peroxide:hydrogen-peroxide oxidoreductase (EC 1.11.1.6, 1.11.1.21), encoded by NODE_14_length_62154_cov_15.317010_2545_779.
- H2O2 + Methanol → 2 H2O + Formaldehyde in the cytosol. methanol:hydrogen-peroxide oxidoreductase (EC 1.11.1.6, 1.11.1.21), encoded by NODE_14_length_62154_cov_15.317010_2545_779.
- 4 O2 + 2 3-Hydroxyanthranilate → 2 H+ + 2 H2O2 + 2 O2- + Cinnavalininate in the cytosol. Hydorogen-peroxide:hydrogen-peroxide oxidoreductase (EC 1.11.1.6, 1.11.1.21), encoded by NODE_14_length_62154_cov_15.317010_2545_779.